One subsystem of AGORA2 Paenibacillus sp ICGEB2008, a genome-scale metabolic model of Paenibacillus sp ICGEB2008, version 2.01: 19 reactions and 18 genes.
Reactions are grouped by the subsystem they have in other AGORA2 strains.

1. aconitase (half-reaction A, Citrate hydro-lyase), EC 4.2.1.3
   Citrate <-> cis-Aconitate + Water  (cytoplasm)
   Genes: Paenibacillus_sp_ICGEB2008__.RAST.CDS.4922 and unknown gene

2. aconitase (half-reaction B, Isocitrate hydro-lyase), EC 4.2.1.3
   cis-Aconitate + Water <-> Isocitrate  (cytoplasm)
   Genes: Paenibacillus_sp_ICGEB2008__.RAST.CDS.4922 and unknown gene

3. Oxaloacetate synthase, reversible, EC 2.3.3.1, 2.3.3.3, 4.1.3.7
   Citrate + Coenzyme A + proton <-> Acetyl-CoA + Water + Oxaloacetate  (cytoplasm)
   Genes: Paenibacillus_sp_ICGEB2008__.RAST.CDS.579

4. Malate Dehydrogenase, EC 1.1.1.299, 1.1.1.37
   L-malate + Nicotinamide adenine dinucleotide <-> proton + Nicotinamide adenine dinucleotide - reduced + Oxaloacetate  (cytoplasm)
   Genes: Paenibacillus_sp_ICGEB2008__.RAST.CDS.577

5. succinate dehyrdogenase, EC 1.3.99.1
   Flavin adenine dinucleotide reduced + Ubiquinone-8 <-> Flavin adenine dinucleotide oxidized + Ubiquinol-8  (cytoplasm)
   Genes: (Paenibacillus_sp_ICGEB2008__.RAST.CDS.2880 and Paenibacillus_sp_ICGEB2008__.RAST.CDS.2881) or Paenibacillus_sp_ICGEB2008__.RAST.CDS.2879

6. 3-Carboxy-1-hydroxypropyl-ThPP:lipoamide, EC 1.2.4.2
   3-Carboxy-1-hydroxypropyl-ThPP + lipoamide <-> S-Succinyldihydrolipoamide + Thiamine diphosphate  (cytoplasm)
   Genes: Paenibacillus_sp_ICGEB2008__.RAST.CDS.1720

7. 2-oxoglutarate dehydrogenase, EC 1.2.4.2
   2-Oxoglutarate + proton + Thiamine diphosphate -> 3-Carboxy-1-hydroxypropyl-ThPP + Carbon dioxide  (cytoplasm)
   Genes: Paenibacillus_sp_ICGEB2008__.RAST.CDS.1720

8. fumarate reductase, EC 1.3.99.1
   Fumarate + Menaquinol 8 -> Menaquinone 8 + Succinate  (cytoplasm)
   Genes: Paenibacillus_sp_ICGEB2008__.RAST.CDS.2880 or unknown genes and Paenibacillus_sp_ICGEB2008__.RAST.CDS.4280 and Paenibacillus_sp_ICGEB2008__.RAST.CDS.2879 and unknown genes or (Paenibacillus_sp_ICGEB2008__.RAST.CDS.2881 and Paenibacillus_sp_ICGEB2008__.RAST.CDS.2880)

9. Malate dehydrogenase (menaquinone 8 as acceptor), EC 1.1.5.4
   L-malate + Menaquinone 8 -> Menaquinol 8 + Oxaloacetate  (cytoplasm)
   Genes: Paenibacillus_sp_ICGEB2008__.RAST.CDS.823 or Paenibacillus_sp_ICGEB2008__.RAST.CDS.824

10. succinate dehydrogenase, EC 1.3.5.2
   Flavin adenine dinucleotide oxidized + Succinate <-> Flavin adenine dinucleotide reduced + Fumarate  (cytoplasm)
   Genes: (Paenibacillus_sp_ICGEB2008__.RAST.CDS.2879 and Paenibacillus_sp_ICGEB2008__.RAST.CDS.2881 and Paenibacillus_sp_ICGEB2008__.RAST.CDS.2880) or Paenibacillus_sp_ICGEB2008__.RAST.CDS.4280

11. fumarate reductase, EC 1.3.99.1
   2-Demethylmenaquinol 8 + Fumarate -> 2-Demethylmenaquinone 8 + Succinate  (cytoplasm)
   Genes: Paenibacillus_sp_ICGEB2008__.RAST.CDS.2880 or (Paenibacillus_sp_ICGEB2008__.RAST.CDS.4280 and Paenibacillus_sp_ICGEB2008__.RAST.CDS.2879 and unknown genes or (Paenibacillus_sp_ICGEB2008__.RAST.CDS.2880 and Paenibacillus_sp_ICGEB2008__.RAST.CDS.2881)

12. succinate dehydrogenase (irreversible), EC 1.3.5.2
   Ubiquinone-8 + Succinate -> Fumarate + Ubiquinol-8  (cytoplasm)
   Genes: Paenibacillus_sp_ICGEB2008__.RAST.CDS.2880 or unknown genes and Paenibacillus_sp_ICGEB2008__.RAST.CDS.4280 and Paenibacillus_sp_ICGEB2008__.RAST.CDS.2879 and unknown genes or (Paenibacillus_sp_ICGEB2008__.RAST.CDS.2881 and Paenibacillus_sp_ICGEB2008__.RAST.CDS.2880)

13. fumarate reductase, EC 1.3.99.1
   Fumarate + Ubiquinol-8 -> Ubiquinone-8 + Succinate  (cytoplasm)

14. succinyl-CoA synthetase (ADP-forming), EC 6.2.1.5
   ATP + Coenzyme A + Succinate <-> ADP + hydrogenphosphate + Succinyl-CoA  (cytoplasm)
   Genes: (Paenibacillus_sp_ICGEB2008__.RAST.CDS.4740 or Paenibacillus_sp_ICGEB2008__.RAST.CDS.4035) and Paenibacillus_sp_ICGEB2008__.RAST.CDS.4036

15. succinyl-CoA:enzyme N6-(dihydrolipoyl)lysine S-succinyltransferase, irreversible
   dihydrolipoamide + Succinyl-CoA -> S-Succinyldihydrolipoamide + Coenzyme A  (cytoplasm)
   Genes: Paenibacillus_sp_ICGEB2008__.RAST.CDS.1721

16. Fumarase, EC 4.2.1.2
   Fumarate + Water <-> L-malate  (cytoplasm)
   Genes: Paenibacillus_sp_ICGEB2008__.RAST.CDS.2352 or Paenibacillus_sp_ICGEB2008__.RAST.CDS.2351

17. (S)-Malate:FAD oxidoreductase, irreversible
   Flavin adenine dinucleotide oxidized + L-malate -> Flavin adenine dinucleotide reduced + Oxaloacetate  (cytoplasm)
   Genes: Paenibacillus_sp_ICGEB2008__.RAST.CDS.824 or Paenibacillus_sp_ICGEB2008__.RAST.CDS.823

18. Malate dehydrogenase (ubiquinone 8 as acceptor), EC 1.1.5.4
   L-malate + Ubiquinone-8 -> Oxaloacetate + Ubiquinol-8  (cytoplasm)
   Genes: Paenibacillus_sp_ICGEB2008__.RAST.CDS.824 or Paenibacillus_sp_ICGEB2008__.RAST.CDS.823

19. malic enzyme (NAD), EC 1.1.1.38
   L-malate + Nicotinamide adenine dinucleotide -> Carbon dioxide + Nicotinamide adenine dinucleotide - reduced + Pyruvate  (cytoplasm)
   Genes: Paenibacillus_sp_ICGEB2008__.RAST.CDS.3823 or Paenibacillus_sp_ICGEB2008__.RAST.CDS.3021

Genes: Paenibacillus_sp_ICGEB2008__.RAST.CDS.1720, Paenibacillus_sp_ICGEB2008__.RAST.CDS.4922, Paenibacillus_sp_ICGEB2008__.RAST.CDS.2880, Paenibacillus_sp_ICGEB2008__.RAST.CDS.4280, Paenibacillus_sp_ICGEB2008__.RAST.CDS.2879, Paenibacillus_sp_ICGEB2008__.RAST.CDS.2881, Paenibacillus_sp_ICGEB2008__.RAST.CDS.2352, Paenibacillus_sp_ICGEB2008__.RAST.CDS.2351, Paenibacillus_sp_ICGEB2008__.RAST.CDS.824, Paenibacillus_sp_ICGEB2008__.RAST.CDS.823, Paenibacillus_sp_ICGEB2008__.RAST.CDS.577, Paenibacillus_sp_ICGEB2008__.RAST.CDS.3823, Paenibacillus_sp_ICGEB2008__.RAST.CDS.3021, Paenibacillus_sp_ICGEB2008__.RAST.CDS.579, Paenibacillus_sp_ICGEB2008__.RAST.CDS.4740, Paenibacillus_sp_ICGEB2008__.RAST.CDS.4035, Paenibacillus_sp_ICGEB2008__.RAST.CDS.4036, Paenibacillus_sp_ICGEB2008__.RAST.CDS.1721

Subsystem: Citric acid cycle